One subsystem of iCN718 strain model 480119.5, a genome-scale metabolic model of Acinetobacter baumannii strain 480119.5: 18 reactions and 16 genes.

- L-Aspartate + Fumarate => H+ + Iminoaspartate + Succinate in the cytosol. L-aspartate oxidase (EC 1.5.99), encoded by ABAYE0935.
- Dihydroxyacetone phosphate + Iminoaspartate => 2 H2O + Phosphate + Quinolinate in the cytosol. Quinolinate synthase (EC 2.5.1.72), encoded by ABAYE3104.
- 2 H+ + 5-Phospho-alpha-D-ribose 1-diphosphate + Quinolinate => CO2 + Nicotinate D-ribonucleotide + Diphosphate in the cytosol. Nicotinate-nucleotide diphosphorylase (carboxylating) (EC 2.4.2.19), encoded by ABAYE3823.
- H2O + Nicotinate D-ribonucleotide => Nicotinate D-ribonucleoside + Phosphate in the cytosol. 5'-nucleotidase (EC 3.1.3.-, 3.1.3.5), encoded by ABAYE1047 or ABAYE1886.
- Nicotinate D-ribonucleotide + Diphosphate => H+ + Nicotinate + 5-Phospho-alpha-D-ribose 1-diphosphate in the cytosol. NAPRTase (rev) (EC 2.4.2.11), encoded by ABAYE0102.
- ATP C10H12N5O13P3 + H+ + Nicotinate D-ribonucleotide => Deamino-NAD+ + Diphosphate in the cytosol. Nicotinate-nucleotide adenylyltransferase (EC 2.7.7.1, 2.7.7.18), encoded by ABAYE0916 or ABAYE0916.
- ATP C10H12N5O13P3 + Deamino-NAD+ + L-Glutamine + H2O => AMP C10H12N5O7P + L-Glutamate + H+ + NAD+ + Diphosphate in the cytosol. Nicotinate-mononucleotide adenylyltransferase (EC 6.3.5.1), encoded by ABAYE2955.
- Deamino-NAD+ + H2O <=> AMP C10H12N5O7P + 2 H+ + Nicotinate D-ribonucleotide in the cytosol. Deamino-NAD+ nucleotidohydrolase (EC 3.6.1.22, 3.6.1.9), encoded by ABAYE2666.
- L-Aspartate + NAD+ <=> 2 H+ + Iminoaspartate + NADH in the cytosol. L-aspartate oxidase (EC 1.4.1.21), encoded by ABAYE2838.
- L-Aspartate + NADP+ <=> 2 H+ + Iminoaspartate + NADPH in the cytosol. L-aspartate oxidase (EC 1.4.1.21), encoded by ABAYE2838.
- L-Aspartate + O2 => Hydrogen peroxide + H+ + Iminoaspartate in the cytosol. L-aspartate oxidase (EC 1.4.3.16), encoded by ABAYE0935.
- H2O + Nicotinamide => Nicotinate + Ammonium in the cytosol. Nicotinamidase (EC 3.5.1.19), encoded by ABAYE0059.
- ATP C10H12N5O13P3 + NAD+ => ADP C10H12N5O10P2 + H+ + NADP+ in the cytosol. NAD kinase (EC 2.7.1.23), encoded by ABAYE1199.
- 2 H+ [extracellular space] + NADH [cytosol] + NADP+ [cytosol] => 2 H+ [cytosol] + NAD+ [cytosol] + NADPH [cytosol]. NAD(P) transhydrogenase (EC 1.6.1.1), encoded by ABAYE1147.
- H2O + NAD+ => AMP C10H12N5O7P + 2 H+ + NMN C11H14N2O8P in the cytosol. NAD diphosphatase (EC 3.6.1.22, 3.6.1.9), encoded by ABAYE2666.
- H2O + NMN C11H14N2O8P => Phosphate + N Ribosylnicotinamide C11H15N2O5 in the cytosol. Nicotinamide ribonucleotide phosphohydrolase (EC 3.1.3.-, 3.1.3.5), encoded by ABAYE1047 or ABAYE1886.
- ATP C10H12N5O13P3 + H+ + NMN C11H14N2O8P => NAD+ + Diphosphate in the cytosol. Nicotinamide-nucleotide adenylyltransferase (EC 2.7.7.1, 2.7.7.18), encoded by ABAYE0916 or ABAYE0916.
- NADH + NADP+ => H+ + NAD+ + NADPH in the cytosol. THD1, encoded by ABAYE3191 and ABAYE3192 and ABAYE3193. Closed in the default model.

Genes: ABAYE0935, ABAYE3104, ABAYE3823, ABAYE1047, ABAYE1886, ABAYE0102, ABAYE0916, ABAYE2955, ABAYE0059, ABAYE1199, ABAYE1147, ABAYE2838, ABAYE2666, ABAYE3191, ABAYE3192, ABAYE3193

Subsystem: Nicotinate and nicotinamide metabolism